Pentose and glucuronate interconversions in Bacteroidales bacterium UBA1180
Subsystem of 1950381.0 (lanl/friendlyNets), a genome-scale metabolic model of Bacteroidales bacterium UBA1180. It holds 13 reactions and 12 genes.
The model file names no subsystems; reactions are grouped by the subsystem or pathway that their identifiers have in BiGG, VMH, KEGG or MetaCyc, so a group may be only a fragment of its pathway.

1. UDP-glucose:NAD+ 6-oxidoreductase (rxn00211_c0), EC 1.1.1.22
   UDP-glucose + H2O + 2 NAD <=> UDPglucuronate + 2 NADH + 3 H+  (cytosol)
   Genes: MDA3822445.1 or MDA3821764.1

2. ATP:D-ribulose 5-phosphotransferase (rxn01114_c0), EC 2.7.1.16, 2.7.1.47
   D-Ribulose + ATP => ADP + H+ + D-Ribulose5-phosphate  (cytosol)
   Genes: MDA3823622.1

3. 5-Dehydro-4-deoxy-D-glucuronate ketol-isomerase (rxn03043_c0), EC 5.3.1.17
   5-Dehydro-4-deoxy-D-glucuronate <=> 2,5-Diketo-3-deoxy-D-gluconate  (cytosol)
   Genes: MDA3823512.1

4. 2-Dehydro-3-deoxy-D-gluconate:NAD+ 5-oxidoreductase (rxn01124_c0), EC 1.1.1.125, 1.1.1.127
   2-keto-3-deoxygluconate + NAD <=> NADH + H+ + 2,5-Diketo-3-deoxy-D-gluconate  (cytosol)
   Genes: MDA3824285.1

5. L-Arabinose aldose-ketose-isomerase (rxn01292_c0), EC 5.3.1.4
   L-Arabinose <=> L-Ribulose  (cytosol)
   Genes: MDA3823620.1

6. ATP:L-ribulose 5-phosphotransferase (rxn01763_c0), EC 2.7.1.16
   ATP + L-Ribulose => ADP + H+ + L-ribulose-5-phosphate  (cytosol)
   Genes: MDA3823622.1

7. L-ribulose-5-phosphate 4-epimerase (rxn04082_c0), EC 5.1.3.4
   L-ribulose-5-phosphate <=> D-Xylulose5-phosphate  (cytosol)
   Genes: MDA3823621.1

8. D-Galacturonate aldose-ketose-isomerase (rxn01457_c0), EC 5.3.1.12
   D-Galacturonate <=> D-Tagaturonate  (cytosol)
   Genes: MDA3822598.1

9. D-Galacturonate aldose-ketose-isomerase (rxn15293_c0), EC 5.3.1.12
   galacturonate <=> D-Tagaturonate  (cytosol)
   Genes: MDA3822598.1

10. ATP:L-xylulose 1-phosphotransferase (rxn01390_c0), EC 2.7.1.5
   L-Lyxulose + ATP => L-Xylulose 1-phosphate + ADP + H+  (cytosol)
   Genes: MDA3823404.1

11. D-Mannonate:NAD+ 5-oxidoreductase (rxn01775_c0), EC 1.1.1.57
   D-Mannonate + NAD <=> D-Fructuronate + NADH + H+  (cytosol)
   Genes: MDA3822601.1 or MDA3823148.1

12. D-glucuronate aldose-ketose-isomerase (rxn01080_c0), EC 5.3.1.12
   Glucuronate <=> D-Fructuronate  (cytosol)
   Genes: MDA3822598.1

13. L-lyxose aldose-ketose-isomerase (rxn01394_c0), EC 5.3.1.-
   L-Lyxulose <=> L-Lyxose  (cytosol)
   Genes: MDA3823335.1